A KEGG organism pathway
Organism: Algirhabdus cladophorae (Prokaryotes > Bacteria > Alphaproteobacteria > Algirhabdus)
Projected from a reference pathway through KEGG orthologs, so not all of it need apply to this organism.
Only part of this genome's gene assignments is listed here. (part 5 of 5)

Further reactions
- UDP-N-acetylmuramoyl-L-alanyl-gamma-D-glutamyl-meso-2,6-diaminopimelate <=> UDP-N-acetylmuramoyl-L-alanyl-D-glutamyl-6-carboxy-L-lysyl-D-alanyl-D-alanine. ATP + UDP-N-acetylmuramoyl-L-alanyl-gamma-D-glutamyl-meso-2,6-diaminopimelate + D-Alanyl-D-alanine <=> ADP + Orthophosphate + UDP-N-acetylmuramoyl-L-alanyl-D-glutamyl-6-carboxy-L-lysyl-D-alanyl-D-alanine (R04617, EC 6.3.2.10). Catalysed by UDP-N-acetylmuramoyl-tripeptide--D-alanyl-D-alanine ligase: murF (ACIRQ6_04805).
- UDP-N-acetylmuramoyl-L-alanyl-D-glutamyl-6-carboxy-L-lysyl-D-alanyl-D-alanine <=> Undecaprenyl-diphospho-N-acetylmuramoyl-L-alanyl-D-glutamyl-meso-2,6-diaminopimeloyl-D-alanyl-D-alanine. UDP-N-acetylmuramoyl-L-alanyl-D-glutamyl-6-carboxy-L-lysyl-D-alanyl-D-alanine + di-trans,poly-cis-Undecaprenyl phosphate <=> UMP + Undecaprenyl-diphospho-N-acetylmuramoyl-L-alanyl-D-glutamyl-meso-2,6-diaminopimeloyl-D-alanyl-D-alanine (R05630, EC 2.7.8.13). Catalysed by phospho-N-acetylmuramoyl-pentapeptide-transferase: mraY (ACIRQ6_04810).
- UDP-glucose <=> D-Glucose 1-phosphate. UDP-glucose + H2O <=> UMP + D-Glucose 1-phosphate (R00287, EC 3.6.1.9). Catalysed by nucleoside triphosphate diphosphatase: mazG.
- D-Glucuronolactone <=> D-Glucarate. D-Glucuronolactone + NAD+ + 2 H2O <=> D-Glucarate + NADH + H+ (R02957, EC 1.2.1.3). Catalysed by aldehyde dehydrogenase (NAD+): ACIRQ6_00035.
- O-Succinyl-L-homoserine <=> L-Homocysteine. O-Succinyl-L-homoserine + Hydrogen sulfide <=> L-Homocysteine + Succinate (R01288, EC 2.5.1.-). Catalysed by O-succinylhomoserine sulfhydrylase: metZ (ACIRQ6_11740).
- Indole-3-acetaldehyde <=> Indole-3-acetate. Indole-3-acetaldehyde + NAD+ + H2O <=> Indole-3-acetate + NADH + H+ (R02678, EC 1.2.1.3). Catalysed by aldehyde dehydrogenase (NAD+): ACIRQ6_00035.
- L-Formylkynurenine <=> Formylanthranilate. L-Formylkynurenine + H2O <=> Formylanthranilate + L-Alanine (R03936, EC 3.7.1.3). Catalysed by kynureninase: kynU.
- Anthranilate <=> L-Kynurenine. L-Kynurenine + H2O <=> Anthranilate + L-Alanine (R00987, EC 3.7.1.3). Catalysed by kynureninase: kynU.
- 3-Hydroxyanthranilate <=> Cinnavalininate. 2 3-Hydroxyanthranilate + 4 Oxygen <=> Cinnavalininate + 2 Superoxide + 2 Hydrogen peroxide + 2 H+ (R02670, EC 1.11.1.21). Catalysed by catalase-peroxidase: katG.
- Nicotinate D-ribonucleotide <=> Nicotinate. Nicotinate D-ribonucleotide + Diphosphate + ADP + Orthophosphate <=> Nicotinate + 5-Phospho-alpha-D-ribose 1-diphosphate + ATP + H2O + H+ (R01724, EC 6.3.4.21). Catalysed by nicotinate phosphoribosyltransferase: pncB (ACIRQ6_16390).
- Nicotinate <=> Nicotinamide. Nicotinamide + H2O <=> Nicotinate + Ammonia (R01268, EC 3.5.1.19). Catalysed by nicotinamidase/pyrazinamidase: pncA (ACIRQ6_16395).
- Nicotinate D-ribonucleotide <=> Deamino-NAD+. Deamino-NAD+ + H2O <=> AMP + Nicotinate D-ribonucleotide (R03004, EC 3.6.1.22, 3.6.1.9). Catalysed by NAD+ diphosphatase: nudC (ACIRQ6_01320); nucleoside triphosphate diphosphatase: mazG.
- Nicotinate D-ribonucleotide <=> Nicotinate D-ribonucleoside. Nicotinate D-ribonucleotide + H2O <=> Nicotinate D-ribonucleoside + Orthophosphate (R03346, EC 3.1.3.5). Catalysed by 5'/3'-nucleotidase: surE; 5'-nucleotidase / UDP-sugar diphosphatase: ACIRQ6_02055.
- Nicotinate D-ribonucleoside <=> Nicotinate. Nicotinate D-ribonucleoside + Orthophosphate <=> Nicotinate + alpha-D-Ribose 1-phosphate + H+ (R02295, EC 2.4.2.1). Catalysed by purine-nucleoside phosphorylase: deoD.
- dGDP <=> dGTP. dGTP + Pyruvate <=> dGDP + Phosphoenolpyruvate (R01858, EC 2.7.1.40). Catalysed by pyruvate kinase: pyk.
- dGDP <=> dGMP. ATP + dGMP <=> ADP + dGDP (R02090, EC 2.7.4.8). Catalysed by guanylate kinase: gmk.
- dCDP <=> dCMP. ATP + dCMP <=> ADP + dCDP (R01665, EC 2.7.4.25). Catalysed by CMP/dCMP kinase: cmk.
- L-Alanine <=> D-Alanine (R00401, EC 5.1.1.1). Catalysed by alanine racemase: alr (ACIRQ6_05415).
- 2,3-Dihydroxytoluene <=> 2-Hydroxy-6-keto-2,4-heptadienoate. 2,3-Dihydroxytoluene + Oxygen <=> 2-Hydroxy-6-keto-2,4-heptadienoate (R04089, EC 1.13.11.2). Catalysed by catechol 2,3-dioxygenase: ACIRQ6_14025.
- Formate <=> CO2. Formate + NAD+ <=> H+ + CO2 + NADH (R00519, EC 1.17.1.9). Catalysed by formate dehydrogenase major subunit: fdhF (ACIRQ6_01445); formate dehydrogenase iron-sulfur subunit: fdh3B (ACIRQ6_02325); formate dehydrogenase subunit gamma: ACIRQ6_02330.
- Indole <=> L-Tryptophan. L-Serine + Indole <=> L-Tryptophan + H2O (R00674, EC 4.2.1.20). Catalysed by tryptophan synthase alpha chain: trpA.
- Pyridoxal phosphate <=> Pyridoxamine phosphate. Pyridoxamine phosphate + H2O + Oxygen <=> Pyridoxal phosphate + Ammonia + Hydrogen peroxide (R00277, EC 1.4.3.5). Catalysed by pyridoxamine 5'-phosphate oxidase: pdxH.
- O-Phospho-L-serine <=> L-Cysteine. O-Phospho-L-serine + Hydrogen sulfide <=> L-Cysteine + Orthophosphate (R07274, EC 2.5.1.47). Catalysed by cysteine synthase: ACIRQ6_07305.
- Thymine <=> Thymidine. Thymidine + Orthophosphate <=> Thymine + 2-Deoxy-D-ribose 1-phosphate (R01570, EC 2.4.2.4). Catalysed by thymidine phosphorylase: ACIRQ6_01940.
- Thymidine <=> dTMP. ATP + Thymidine <=> ADP + dTMP (R01567, EC 2.7.1.21). Catalysed by thymidine kinase: ACIRQ6_03880.
- dTTP <=> dTMP. dTTP + H2O <=> dTMP + Diphosphate (R11323, EC 3.6.1.9). Catalysed by nucleoside triphosphate diphosphatase: mazG.
- Thymidine <=> dTMP. dTMP + H2O <=> Thymidine + Orthophosphate (R01569, EC 3.1.3.5). Catalysed by 5'/3'-nucleotidase: surE; 5'-nucleotidase / UDP-sugar diphosphatase: ACIRQ6_02055.
- Urea <=> HCO3-. Urea + 2 H2O <=> HCO3- + 2 Ammonia (R13420, EC 3.5.1.5). Catalysed by urease subunit alpha: ureC (ACIRQ6_03035); urease subunit beta: ACIRQ6_03030.
- Maltose <=> D-Glucose. Amylose + n D-Glucose <=> n Maltose (R05196, EC 2.4.1.25). Catalysed by 4-alpha-glucanotransferase: malQ.
- 3,4-Dihydroanhydrorhodovibrin <=> 3',4'-Dihydrorhodovibrin. 3,4-Dihydroanhydrorhodovibrin + H2O <=> 3',4'-Dihydrorhodovibrin (R07528, EC 4.2.1.131). Catalysed by carotenoid 1,2-hydratase: crtC.
- Spirilloxanthin <=> 2-Ketospirilloxanthin. Spirilloxanthin + 2 Oxygen + 4 Reduced ferredoxin + 4 H+ <=> 2-Ketospirilloxanthin + 3 H2O + 4 Oxidized ferredoxin (R07525, EC 1.14.15.9). Catalysed by spheroidene monooxygenase: crtA.
- 2-Ketospirilloxanthin <=> 2,2'-Diketospirilloxanthin. 2-Ketospirilloxanthin + 2 Oxygen + 4 Reduced ferredoxin + 4 H+ <=> 2,2'-Diketospirilloxanthin + 3 H2O + 4 Oxidized ferredoxin (R07526, EC 1.14.15.9). Catalysed by spheroidene monooxygenase: crtA.
- Reduced FMN <=> Dimethylbenzimidazole. Reduced FMN + Oxygen <=> Dimethylbenzimidazole + D-Erythrose 4-phosphate + H2O (R09083, EC 1.13.11.79). Catalysed by 5,6-dimethylbenzimidazole synthase: bluB (ACIRQ6_00310).
- 2-Hydroxyhepta-2,4-dienedioate <=> 2,4-Dihydroxyhept-2-enedioate. 2-Hydroxyhepta-2,4-dienedioate + H2O <=> 2,4-Dihydroxyhept-2-enedioate (R06897, EC 4.2.1.-). Catalysed by 2-oxo-hept-3-ene-1,7-dioate hydratase: hpaH (ACIRQ6_10715).
- 2-Oxohept-3-enedioate <=> 2,4-Dihydroxyhept-2-enedioate. 2-Oxohept-3-enedioate + H2O <=> 2,4-Dihydroxyhept-2-enedioate (R04132, EC 4.2.1.-). Catalysed by 2-oxo-hept-3-ene-1,7-dioate hydratase: hpaH.
- S-Formylglutathione <=> Formate. S-Formylglutathione + H2O <=> Formate + Glutathione (R00527, EC 3.1.2.12). Catalysed by S-formylglutathione hydrolase: fghA (ACIRQ6_15765).
- N-Methyl-L-glutamate <=> Formaldehyde. N-Methyl-L-glutamate + Acceptor + H2O <=> L-Glutamate + Formaldehyde + Reduced acceptor (R00609, EC 1.5.99.5). Catalysed by methylglutamate dehydrogenase subunit D: ACIRQ6_11555.
- Molybdoenzyme molybdenum cofactor <=> Guanylyl molybdenum cofactor. Molybdoenzyme molybdenum cofactor + GTP <=> Guanylyl molybdenum cofactor + Diphosphate (R11581, EC 2.7.7.77). Catalysed by molybdenum cofactor guanylyltransferase: mobA (ACIRQ6_00965).
- 5-Oxoproline <=> L-Glutamate. ATP + 5-Oxoproline + 2 H2O <=> ADP + Orthophosphate + L-Glutamate (R00251, EC 3.5.2.9). Catalysed by 5-oxoprolinase (ATP-hydrolysing): ACIRQ6_18000.
- 4-Aminobutyraldehyde <=> 4-Aminobutanoate. 4-Aminobutyraldehyde + NADP+ + H2O <=> 4-Aminobutanoate + NADPH + H+ (R01986, EC 1.2.1.3). Catalysed by aldehyde dehydrogenase (NAD+): ACIRQ6_00035.
- 4-Aminobutyraldehyde <=> 4-Aminobutanoate. 4-Aminobutyraldehyde + NAD+ + H2O <=> 4-Aminobutanoate + NADH + H+ (R02549, EC 1.2.1.3). Catalysed by aldehyde dehydrogenase (NAD+): ACIRQ6_00035.
- L-Glutamate 5-semialdehyde <=> L-Glutamate. L-Glutamate 5-semialdehyde + NAD+ + H2O <=> L-Glutamate + NADH + H+ (R00245, EC 1.2.1.88). Catalysed by RHH-type transcriptional regulator, proline utilization regulon repressor / proline dehydrogenase / delta 1-pyrroline-5-carboxylate dehydrogenase: putA.
- 3'-Phosphoadenylyl sulfate <=> Adenylyl sulfate. 3'-Phosphoadenylyl sulfate + H2O <=> Adenylyl sulfate + Orthophosphate (R00508, EC 3.1.3.7). Catalysed by 3'(2'), 5'-bisphosphate nucleotidase: cysQ (ACIRQ6_17225).
- Galactitol <=> D-Tagatose. Galactitol + NAD+ <=> D-Tagatose + NADH + H+ (R02928, EC 1.1.1.16). Catalysed by galactitol 2-dehydrogenase / sorbitol dehydrogenase: ACIRQ6_11455.
- D-Galactose <=> D-Galactono-1,4-lactone. D-Galactose + NAD+ <=> D-Galactono-1,4-lactone + NADH + H+ (R01094, EC 1.1.1.48). Catalysed by galactose dehydrogenase: ACIRQ6_01695.
- D-Galactose <=> D-Galactono-1,4-lactone. D-Galactose + NADP+ <=> D-Galactono-1,4-lactone + NADPH + H+ (R01097, EC 1.1.1.120, 1.1.1.48). Catalysed by galactose dehydrogenase: ACIRQ6_01695.
- sn-Glycerol 3-phosphate <=> Glycerol. ATP + Glycerol <=> ADP + sn-Glycerol 3-phosphate (R00847, EC 2.7.1.30). Catalysed by glycerol kinase: glpK (ACIRQ6_06775).
- sn-Glycerol 3-phosphate <=> Glycerone phosphate. sn-Glycerol 3-phosphate + FAD <=> Glycerone phosphate + FADH2 (R00848, EC 1.1.5.3). Catalysed by glycerol-3-phosphate dehydrogenase: glpD (ACIRQ6_06770).
- sn-Glycerol 3-phosphate <=> 1-Acyl-sn-glycerol 3-phosphate. Acyl phosphate + sn-Glycerol 3-phosphate <=> 1-Acyl-sn-glycerol 3-phosphate + Orthophosphate (R12241, EC 2.3.1.275). Catalysed by acyl phosphate:glycerol-3-phosphate acyltransferase: plsY (ACIRQ6_00845).
- 1,2-Diacyl-sn-glycerol <=> Phosphatidate. ATP + 1,2-Diacyl-sn-glycerol <=> ADP + Phosphatidate (R02240, EC 2.7.1.107). Catalysed by diacylglycerol kinase (ATP): ACIRQ6_04005.
- Diglucosyldiacylglycerol <=> Glycerophosphoglycoglycerolipid. Phosphatidylglycerol + Diglucosyldiacylglycerol <=> 1,2-Diacyl-sn-glycerol + Glycerophosphoglycoglycerolipid (R05081, EC 2.7.8.20). Catalysed by lipoteichoic acid synthase: ACIRQ6_00455.
- alpha-Kojibiosyldiacylglycerol <=> Glycerophosphoglycoglycerolipid. Phosphatidylglycerol + alpha-Kojibiosyldiacylglycerol <=> 1,2-Diacyl-sn-glycerol + Glycerophosphoglycoglycerolipid (R10849, EC 2.7.8.20). Catalysed by lipoteichoic acid synthase: ACIRQ6_00455.
- 4-Deoxy-L-threo-hex-4-enopyranuronate <=> 5-Dehydro-4-deoxy-D-glucuronate (R13196, EC 4.2.99.25). Catalysed by unsaturated pyranuronate lyase: ACIRQ6_18160.
- Ethanolamine <=> Acetaldehyde. Ethanolamine <=> Acetaldehyde + Ammonia (R00749, EC 4.3.1.7). Catalysed by ethanolamine ammonia-lyase small subunit: eutC (ACIRQ6_10440).
- CDP-diacylglycerol <=> Phosphatidylglycerophosphate. CDP-diacylglycerol + sn-Glycerol 3-phosphate <=> CMP + Phosphatidylglycerophosphate (R01801, EC 2.7.8.5). Catalysed by CDP-diacylglycerol---glycerol-3-phosphate 3-phosphatidyltransferase: pgsA (ACIRQ6_00775).
- D-Glucose 6-phosphate <=> D-Fructose 6-phosphate (R00771, EC 5.3.1.9). Catalysed by glucose-6-phosphate isomerase: pgi.
- Cys-Gly <=> Glycine + L-Cysteine. Cys-Gly + H2O <=> L-Cysteine + Glycine (R00899, EC 3.4.11.2). Catalysed by aminopeptidase N: pepN (ACIRQ6_04965).
- R-S-Cysteinylglycine <=> S-Substituted L-cysteine. R-S-Cysteinylglycine + H2O <=> S-Substituted L-cysteine + Glycine (R04951, EC 3.4.11.2). Catalysed by aminopeptidase N: pepN.
- Glutathione disulfide <=> Glutathione. 2 Glutathione + NADP+ <=> Glutathione disulfide + NADPH + H+ (R00115, EC 1.8.1.7). Catalysed by glutathione reductase (NADPH): gor (ACIRQ6_11835).
- Glutathione disulfide <=> Glutathione. Hydrogen peroxide + 2 Glutathione <=> Glutathione disulfide + 2 H2O (R00274, EC 1.11.1.9). Catalysed by glutathione peroxidase: ACIRQ6_13090.
- (R)-2,3-Dihydroxypropane-1-sulfonate <=> (2R)-3-Sulfolactate. (R)-2,3-Dihydroxypropane-1-sulfonate + 2 NAD+ + H2O <=> (2R)-3-Sulfolactate + 2 NADH + 2 H+ (R09545, EC 1.1.1.308). Catalysed by sulfopropanediol 3-dehydrogenase: hisD (ACIRQ6_09285).
- Peptide <=> L-Proline. Peptide + H2O <=> L-Proline + Peptide (R00135, EC 3.4.11.5). Catalysed by proline iminopeptidase: pip (ACIRQ6_17130).
- 4-Hydroxy-2-oxoglutarate <=> Glyoxylate. 4-Hydroxy-2-oxoglutarate <=> Pyruvate + Glyoxylate (R00470, EC 4.1.3.42). Catalysed by 2-dehydro-3-deoxyphosphogluconate aldolase / (4S)-4-hydroxy-2-oxoglutarate aldolase: eda.
- Formamide <=> Ammonia. Formamide + H2O <=> Formate + Ammonia (R00524, EC 3.5.1.49). Catalysed by formamidase: fmdA (ACIRQ6_07450).
- L-Asparagine <=> L-Aspartate. ATP + L-Aspartate + L-Glutamine + H2O <=> AMP + Diphosphate + L-Asparagine + L-Glutamate (R00578, EC 6.3.5.4). Catalysed by asparagine synthase (glutamine-hydrolysing): asnB (ACIRQ6_00550).
- ITP <=> IMP. ITP + H2O <=> IMP + Diphosphate (R00720, EC 3.6.1.66). Catalysed by XTP/dITP diphosphohydrolase: rdgB; nucleoside triphosphate diphosphatase: mazG.
- ITP <=> IDP. ATP + IDP <=> ADP + ITP (R00722, EC 2.7.4.6). Catalysed by nucleoside-diphosphate kinase: ndk.
- D-Sorbitol <=> D-Fructose. D-Sorbitol + NAD+ <=> D-Fructose + NADH + H+ (R00875, EC 1.1.1.-). Catalysed by galactitol 2-dehydrogenase / sorbitol dehydrogenase: ACIRQ6_11455.
- D-Ribose <=> D-Ribose 5-phosphate. ATP + D-Ribose <=> ADP + D-Ribose 5-phosphate (R01051, EC 2.7.1.15). Catalysed by ribokinase: ACIRQ6_16980.
- Acyl-[acyl-carrier protein] <=> trans-2,3-Dehydroacyl-[acyl-carrier protein]. Acyl-[acyl-carrier protein] + NADP+ <=> trans-2,3-Dehydroacyl-[acyl-carrier protein] + NADPH + H+ (R01404, EC 1.3.1.10). Catalysed by enoyl-[acyl-carrier protein] reductase I: fabI.
- D-Xylose <=> D-Xylulose (R01432, EC 5.3.1.5). Catalysed by xylose isomerase: xylA.
- Cob(I)alamin <=> Cobamide coenzyme. ATP + Cob(I)alamin <=> Triphosphate + Cobamide coenzyme (R01492, EC 2.5.1.17). Catalysed by cob(I)alamin adenosyltransferase: cobO.
- Deoxycytidine <=> dCMP. dCMP + H2O <=> Deoxycytidine + Orthophosphate (R01664, EC 3.1.3.5). Catalysed by 5'/3'-nucleotidase: surE; 5'-nucleotidase / UDP-sugar diphosphatase: ACIRQ6_02055.
- Pyridoxal <=> Pyridoxamine. Pyridoxamine + H2O + Oxygen <=> Pyridoxal + Ammonia + Hydrogen peroxide (R01710, EC 1.4.3.5). Catalysed by pyridoxamine 5'-phosphate oxidase: pdxH.
- Pyridoxal <=> Pyridoxine. Pyridoxine + Oxygen <=> Pyridoxal + Hydrogen peroxide (R01711, EC 1.4.3.5). Catalysed by pyridoxamine 5'-phosphate oxidase: pdxH.
- (R)-S-Lactoylglutathione <=> (R)-Lactate. (R)-S-Lactoylglutathione + H2O <=> Glutathione + (R)-Lactate (R01736, EC 3.1.2.6). Catalysed by hydroxyacylglutathione hydrolase: gloB (ACIRQ6_03640).
- O-Acetyl-L-homoserine <=> L-Homoserine. Acetyl-CoA + L-Homoserine <=> CoA + O-Acetyl-L-homoserine (R01776, EC 2.3.1.31). Catalysed by homoserine O-succinyltransferase/O-acetyltransferase: metA.
- Imidazole-4-acetaldehyde <=> Imidazole-4-acetate. Imidazole-4-acetaldehyde + NAD+ + H2O <=> Imidazole-4-acetate + NADH + H+ (R04065, EC 1.2.1.3). Catalysed by aldehyde dehydrogenase (NAD+): ACIRQ6_00035.
- Nicotinamide-beta-riboside <=> Nicotinamide. Nicotinamide-beta-riboside + Orthophosphate <=> Nicotinamide + alpha-D-Ribose 1-phosphate (R02294, EC 2.4.2.1). Catalysed by purine-nucleoside phosphorylase: deoD.
- Nicotinamide-beta-riboside <=> Nicotinamide D-ribonucleotide. Nicotinamide D-ribonucleotide + H2O <=> Nicotinamide-beta-riboside + Orthophosphate (R02323, EC 3.1.3.5). Catalysed by 5'/3'-nucleotidase: surE; 5'-nucleotidase / UDP-sugar diphosphatase: ACIRQ6_02055.
- Nicotinamide D-ribonucleotide <=> NAD+. NAD+ + H2O <=> AMP + Nicotinamide D-ribonucleotide (R00103, EC 3.6.1.22, 3.6.1.9). Catalysed by NAD+ diphosphatase: nudC; nucleoside triphosphate diphosphatase: mazG.
- Deoxyuridine <=> dUMP. ATP + Deoxyuridine <=> ADP + dUMP (R02099, EC 2.7.1.21). Catalysed by thymidine kinase: ACIRQ6_03880.
- Deoxyuridine <=> dUMP. dUMP + H2O <=> Deoxyuridine + Orthophosphate (R02102, EC 3.1.3.5). Catalysed by 5'/3'-nucleotidase: surE; 5'-nucleotidase / UDP-sugar diphosphatase: ACIRQ6_02055.
- Deoxyuridine <=> Uracil. Deoxyuridine + Orthophosphate <=> Uracil + 2-Deoxy-D-ribose 1-phosphate (R02484, EC 2.4.2.4, 2.4.2.1). Catalysed by thymidine phosphorylase: ACIRQ6_01940; purine-nucleoside phosphorylase: deoD.
- beta-D-Fructose 6-phosphate <=> alpha-D-Glucose 6-phosphate. alpha-D-Glucose 6-phosphate <=> beta-D-Fructose 6-phosphate (R02740, EC 5.3.1.9). Catalysed by glucose-6-phosphate isomerase: pgi.
- 2-Deoxy-D-ribose 5-phosphate <=> D-Glyceraldehyde 3-phosphate. 2-Deoxy-D-ribose 5-phosphate <=> D-Glyceraldehyde 3-phosphate + Acetaldehyde (R01066, EC 4.1.2.4). Catalysed by deoxyribose-phosphate aldolase: deoC (ACIRQ6_13550).
- 2-Deoxy-D-ribose 5-phosphate <=> Deoxyribose. 2-Deoxy-D-ribose 5-phosphate + ADP <=> Deoxyribose + ATP (R02750, EC 2.7.1.15). Catalysed by ribokinase: ACIRQ6_16980.
- 3-Oxoacyl-[acyl-carrier protein] <=> (3R)-3-Hydroxyacyl-[acyl-carrier protein]. (3R)-3-Hydroxyacyl-[acyl-carrier protein] + NADP+ <=> 3-Oxoacyl-[acyl-carrier protein] + NADPH + H+ (R02767, EC 1.1.1.100). Catalysed by 3-oxoacyl-[acyl-carrier protein] reductase: fabG.
- (3R)-3-Hydroxyacyl-[acyl-carrier protein] <=> trans-2,3-Dehydroacyl-[acyl-carrier protein]. (3R)-3-Hydroxyacyl-[acyl-carrier protein] <=> trans-2,3-Dehydroacyl-[acyl-carrier protein] + H2O (R10208, EC 4.2.1.59). Catalysed by 3-hydroxyacyl-[acyl-carrier protein] dehydratase / trans-2-decenoyl-[acyl-carrier protein] isomerase: fabA; 3-hydroxyacyl-[acyl-carrier-protein] dehydratase: fabZ.
- UDP-N-acetylmuramoyl-L-alanine <=> UDP-N-acetylmuramoyl-L-alanyl-D-glutamate. ATP + UDP-N-acetylmuramoyl-L-alanine + D-Glutamate <=> ADP + Orthophosphate + UDP-N-acetylmuramoyl-L-alanyl-D-glutamate (R02783, EC 6.3.2.9). Catalysed by UDP-N-acetylmuramoylalanine--D-glutamate ligase: murD (ACIRQ6_04815).
- UDP-N-acetylmuramoyl-L-alanyl-gamma-D-glutamyl-L-lysine <=> UDPMurNAc(oyl-L-Ala-D-gamma-Glu-L-Lys-D-Ala-D-Ala). ATP + UDP-N-acetylmuramoyl-L-alanyl-gamma-D-glutamyl-L-lysine + D-Alanyl-D-alanine <=> ADP + Orthophosphate + UDPMurNAc(oyl-L-Ala-D-gamma-Glu-L-Lys-D-Ala-D-Ala) (R04573, EC 6.3.2.10). Catalysed by UDP-N-acetylmuramoyl-tripeptide--D-alanyl-D-alanine ligase: murF.
- UDPMurNAc(oyl-L-Ala-D-gamma-Glu-L-Lys-D-Ala-D-Ala) <=> MurAc(oyl-L-Ala-D-gamma-Glu-L-Lys-D-Ala-D-Ala)-diphospho-undecaprenol. UDPMurNAc(oyl-L-Ala-D-gamma-Glu-L-Lys-D-Ala-D-Ala) + di-trans,poly-cis-Undecaprenyl phosphate <=> UMP + MurAc(oyl-L-Ala-D-gamma-Glu-L-Lys-D-Ala-D-Ala)-diphospho-undecaprenol (R05629, EC 2.7.8.13). Catalysed by phospho-N-acetylmuramoyl-pentapeptide-transferase: mraY.
- XTP <=> Xanthosine 5'-phosphate. XTP + H2O <=> Xanthosine 5'-phosphate + Diphosphate (R02720, EC 3.6.1.66). Catalysed by XTP/dITP diphosphohydrolase: rdgB.
- Reduced coenzyme F420 <=> Coenzyme F420. Coenzyme F420 + Hydrogen <=> Reduced coenzyme F420 (R03025, EC 1.12.98.1). Catalysed by coenzyme F420 hydrogenase subunit beta: ACIRQ6_15890.
- UDP-N-acetylmuramoyl-L-alanine <=> UDP-N-acetylmuramate. ATP + UDP-N-acetylmuramate + L-Alanine <=> ADP + Orthophosphate + UDP-N-acetylmuramoyl-L-alanine (R03193, EC 6.3.2.8). Catalysed by UDP-N-acetylmuramate--alanine ligase: murC (ACIRQ6_04845).
- 4-Trimethylammoniobutanal <=> 4-Trimethylammoniobutanoate. 4-Trimethylammoniobutanal + NAD+ + H2O <=> 4-Trimethylammoniobutanoate + NADH + H+ (R03283, EC 1.2.1.3). Catalysed by aldehyde dehydrogenase (NAD+): ACIRQ6_00035.
- 3-Carboxy-cis,cis-muconate <=> 3,4-Dihydroxybenzoate. 3,4-Dihydroxybenzoate + Oxygen <=> 3-Carboxy-cis,cis-muconate (R01631, EC 1.13.11.3). Catalysed by protocatechuate 3,4-dioxygenase, alpha subunit: pcaG (ACIRQ6_04335); protocatechuate 3,4-dioxygenase, beta subunit: pcaH (ACIRQ6_04340).
- 2',3'-Cyclic AMP <=> 3'-AMP. 2',3'-Cyclic AMP + H2O <=> 3'-AMP (R03537, EC 3.1.4.16). Catalysed by 2',3'-cyclic-nucleotide 2'-phosphodiesterase / 3'-nucleotidase: ACIRQ6_08895.
- 3'-AMP <=> Adenosine. 3'-AMP + H2O <=> Adenosine + Orthophosphate (R01562, EC 3.1.3.6). Catalysed by 2',3'-cyclic-nucleotide 2'-phosphodiesterase / 3'-nucleotidase: ACIRQ6_08895; 5'/3'-nucleotidase: surE.
- 2',3'-Cyclic UMP <=> 3'-UMP. 2',3'-Cyclic UMP + H2O <=> 3'-UMP (R03538, EC 3.1.4.16). Catalysed by 2',3'-cyclic-nucleotide 2'-phosphodiesterase / 3'-nucleotidase: ACIRQ6_08895.
- 3'-UMP <=> Uridine. 3'-UMP + H2O <=> Uridine + Orthophosphate (R01877, EC 3.1.3.6). Catalysed by 2',3'-cyclic-nucleotide 2'-phosphodiesterase / 3'-nucleotidase: ACIRQ6_08895; 5'/3'-nucleotidase: surE.
- Carbamate <=> Carbamoyl phosphate. ATP + Carbamate <=> ADP + Carbamoyl phosphate (R01395, EC 6.3.5.5). Catalysed by carbamoyl-phosphate synthase large subunit: carB; carbamoyl-phosphate synthase small subunit: carA.
- D-Allose 6-phosphate <=> D-Allulose 6-phosphate (R09030, EC 5.3.1.6). Catalysed by ribose 5-phosphate isomerase B: rpiB.
- Glutaminyl-tRNA <=> L-Glutamyl-tRNA(Gln). Glutaminyl-tRNA + L-Glutamate + Orthophosphate + ADP <=> L-Glutamyl-tRNA(Gln) + L-Glutamine + ATP + H2O (R03905, EC 6.3.5.7). Catalysed by aspartyl-tRNA(Asn)/glutamyl-tRNA(Gln) amidotransferase subunit A: gatA (ACIRQ6_12520); aspartyl-tRNA(Asn)/glutamyl-tRNA(Gln) amidotransferase subunit B: gatB (ACIRQ6_04955); aspartyl-tRNA(Asn)/glutamyl-tRNA(Gln) amidotransferase subunit C: gatC (ACIRQ6_12525).
- 2',3'-Cyclic CMP <=> 3'-CMP. 2',3'-Cyclic CMP + H2O <=> 3'-CMP (R03929, EC 3.1.4.16). Catalysed by 2',3'-cyclic-nucleotide 2'-phosphodiesterase / 3'-nucleotidase: ACIRQ6_08895.
- 3'-CMP <=> Cytidine. 3'-CMP + H2O <=> Cytidine + Orthophosphate (R02370, EC 3.1.3.6). Catalysed by 2',3'-cyclic-nucleotide 2'-phosphodiesterase / 3'-nucleotidase: ACIRQ6_08895; 5'/3'-nucleotidase: surE.
- Tetrachlorohydroquinone <=> 2,3,6-Trichlorohydroquinone. Tetrachlorohydroquinone + 2 Glutathione <=> 2,3,6-Trichlorohydroquinone + Glutathione disulfide + Hydrochloric acid (R05402, EC 1.21.4.5). Catalysed by tetrachlorohydroquinone reductive dehalogenase: ACIRQ6_14100.
- 4-Carboxy-4-hydroxy-2-oxoadipate <=> (1E)-4-Oxobut-1-ene-1,2,4-tricarboxylate. 4-Carboxy-4-hydroxy-2-oxoadipate <=> (1E)-4-Oxobut-1-ene-1,2,4-tricarboxylate + H2O (R04478, EC 4.2.1.83). Catalysed by 4-oxalomesaconate hydratase: ACIRQ6_14125.
- 5-Hydroxyindoleacetaldehyde <=> 5-Hydroxyindoleacetate. 5-Hydroxyindoleacetaldehyde + NAD+ + H2O <=> 5-Hydroxyindoleacetate + H+ + NADH (R04903, EC 1.2.1.3). Catalysed by aldehyde dehydrogenase (NAD+): ACIRQ6_00035.
- L-Selenomethionine <=> Selenomethionyl-tRNA(Met). ATP + L-Selenomethionine + tRNA(Met) <=> AMP + Diphosphate + Selenomethionyl-tRNA(Met) (R04773, EC 6.1.1.10). Catalysed by methionyl-tRNA synthetase: metG (ACIRQ6_12645).
- 2',3'-Cyclic GMP <=> Guanosine 3'-phosphate. 2',3'-Cyclic GMP + H2O <=> Guanosine 3'-phosphate (R05135, EC 3.1.4.16). Catalysed by 2',3'-cyclic-nucleotide 2'-phosphodiesterase / 3'-nucleotidase: ACIRQ6_08895.
- Guanosine 3'-phosphate <=> Guanosine. Guanosine 3'-phosphate + H2O <=> Guanosine + Orthophosphate (R02148, EC 3.1.3.6). Catalysed by 2',3'-cyclic-nucleotide 2'-phosphodiesterase / 3'-nucleotidase: ACIRQ6_08895; 5'/3'-nucleotidase: surE.
- trans-3-Chloroacrylic acid <=> trans-3-Chloroallyl aldehyde. trans-3-Chloroallyl aldehyde + H2O <=> trans-3-Chloroacrylic acid + 2 H+ (R05237, EC 1.2.1.3). Catalysed by aldehyde dehydrogenase (NAD+): ACIRQ6_00035.
- cis-3-Chloroacrylic acid <=> cis-3-Chloroallyl aldehyde. cis-3-Chloroallyl aldehyde + H2O <=> cis-3-Chloroacrylic acid + 2 H+ (R05238, EC 1.2.1.3). Catalysed by aldehyde dehydrogenase (NAD+): ACIRQ6_00035.
- Chloroacetic acid <=> Chloroacetaldehyde. Chloroacetaldehyde + NAD+ + H2O <=> Chloroacetic acid + NADH + H+ (R05286, EC 1.2.1.3). Catalysed by aldehyde dehydrogenase (NAD+): ACIRQ6_00035.
- 2,6-Dichlorohydroquinone <=> 2,3,6-Trichlorohydroquinone. 2,3,6-Trichlorohydroquinone + 2 Glutathione <=> 2,6-Dichlorohydroquinone + Glutathione disulfide + Hydrochloric acid (R05403, EC 1.21.4.5). Catalysed by tetrachlorohydroquinone reductive dehalogenase: ACIRQ6_14100.
- cis-2-Chloro-4-carboxymethylenebut-2-en-1,4-olide <=> 2-Chloromaleylacetate. cis-2-Chloro-4-carboxymethylenebut-2-en-1,4-olide + H2O <=> 2-Chloromaleylacetate (R05511, EC 3.1.1.45). Catalysed by carboxymethylenebutenolidase: yghX.
- 4-Chlorocatechol <=> 5-Chloro-2-hydroxymuconic semialdehyde. 4-Chlorocatechol + Oxygen <=> 5-Chloro-2-hydroxymuconic semialdehyde (R05406, EC 1.13.11.2). Catalysed by catechol 2,3-dioxygenase: ACIRQ6_14025.
- Cobalt-precorrin 3 <=> Cobalt-precorrin 4. Cobalt-precorrin 3 + S-Adenosyl-L-methionine <=> Cobalt-precorrin 4 + S-Adenosyl-L-homocysteine (R05809, EC 2.1.1.131). Catalysed by cobalt-precorrin 5A hydrolase / cobalt-factor III methyltransferase / precorrin-3B C17-methyltransferase: cobJ.
- 4-Fluoromuconolactone <=> 2-Maleylacetate. 4-Fluoromuconolactone + H2O <=> 2-Maleylacetate + Hydrofluoric acid (R08121, EC 3.1.1.45). Catalysed by carboxymethylenebutenolidase: yghX.
- Chlorophyll b <=> Chlorophyllide b. Chlorophyllide b + Phytyl diphosphate <=> Chlorophyll b + Diphosphate (R09067, EC 2.5.1.62). Catalysed by chlorophyll/bacteriochlorophyll a synthase: chlG.
- 1D-chiro-Inositol <=> 1-Keto-D-chiro-inositol. 1D-chiro-Inositol + NAD+ <=> 1-Keto-D-chiro-inositol + NADH + H+ (R09951, EC 1.1.1.369). Catalysed by myo-inositol 2-dehydrogenase / D-chiro-inositol 1-dehydrogenase: iolG.
- gamma-L-Glutamyl-L-2-aminobutyrate <=> Ophthalmate. ATP + gamma-L-Glutamyl-L-2-aminobutyrate + Glycine <=> ADP + Orthophosphate + Ophthalmate (R10994, EC 6.3.2.3). Catalysed by glutathione synthase: gshB.
- H. pylori KDO2-lipid IVA <=> Stearoyl-KDO2-lipid IVA. Octadecanoyl-[acyl-carrier protein] + H. pylori KDO2-lipid IVA <=> Stearoyl-KDO2-lipid IVA + Acyl-carrier protein (R12193, EC 2.3.1.-). Catalysed by Kdo2-lipid IVA lauroyltransferase/acyltransferase: ACIRQ6_09005.
- Acyl-[acyl-carrier protein] <=> Acyl phosphate. Acyl-[acyl-carrier protein] + Orthophosphate <=> Acyl phosphate + Acyl-carrier protein (R12240, EC 2.3.1.274). Catalysed by phosphate acyltransferase: plsX (ACIRQ6_06570).
- Acyl-[acyl-carrier protein] + Malonyl-[acyl-carrier protein] <=> 3-Oxoacyl-[acyl-carrier protein] + CO2 + Acyl-carrier protein (R02768, EC 2.3.1.179, 2.3.1.41). Catalysed by 3-oxoacyl-[acyl-carrier-protein] synthase I: fabB; 3-oxoacyl-[acyl-carrier-protein] synthase II: fabF.

Other genes on the map
- petB (ACIRQ6_17800): ubiquinol-cytochrome c reductase cytochrome b subunit [K00412]
- ACIRQ6_01630: F0F1 ATP synthase subunit B' [K02109]
- atpA (ACIRQ6_03655): F-type H+/Na+-transporting ATPase subunit alpha [K02111; EC 7.1.2.2, 7.2.2.1]
- atpD (ACIRQ6_03665): F-type H+/Na+-transporting ATPase subunit beta [K02112; EC 7.1.2.2, 7.2.2.1]
- ACIRQ6_03670: F0F1 ATP synthase subunit epsilon [K02114]
- ctaD (ACIRQ6_04535): cytochrome c oxidase subunit I [K02274; EC 7.1.1.9]
- coxB (ACIRQ6_13205): cytochrome c oxidase subunit II [K02275; EC 7.1.1.9]
- ACIRQ6_04795: peptidoglycan D,D-transpeptidase FtsI family protein [K03587; EC 3.4.16.4]
- mtgA (ACIRQ6_17925): peptidoglycan glycosyltransferase [K03814; EC 2.4.99.28]
- mrdA (ACIRQ6_10220): penicillin-binding protein 2 [K05515; EC 3.4.16.4]
- ACIRQ6_01335: c-type cytochrome [K08738]
- ACIRQ6_10950: c-type cytochrome [K08738]

Name of this pathway: Metabolic pathways - Algirhabdus cladophorae
KEGG pathway acld01100

Modules complete in this genome
- Valine/isoleucine biosynthesis, pyruvate => valine / 2-oxobutanoate => isoleucine (M00019)
- Cysteine biosynthesis, serine => cysteine (M00021)
- Shikimate pathway, phosphoenolpyruvate + erythrose-4P => chorismate (M00022)
- Tryptophan biosynthesis, chorismate => tryptophan (M00023)
- Phenylalanine biosynthesis, chorismate => phenylpyruvate => phenylalanine (M00024)
- C10-C20 isoprenoid biosynthesis, bacteria (M00364)
- Ornithine biosynthesis, glutamate => ornithine (M00028)
- Pyrimidine degradation, uracil => beta-alanine, thymine => 3-aminoisobutanoate (M00046)
- De novo purine biosynthesis, PRPP + glutamine => IMP (M00048)
- Adenine ribonucleotide biosynthesis, IMP => ADP,ATP (M00049)
- Guanine ribonucleotide biosynthesis, IMP => GDP,GTP (M00050)
- C1-unit interconversion, prokaryotes (M00140)
- NADH:quinone oxidoreductase, prokaryotes (M00144)
- Succinate dehydrogenase, prokaryotes (M00149)
- Citrate cycle, first carbon oxidation, oxaloacetate => 2-oxoglutarate (M00010)
- Citrate cycle, second carbon oxidation, 2-oxoglutarate => oxaloacetate (M00011)
- Glycolysis, core module involving three-carbon compounds (M00002)
- Gluconeogenesis, oxaloacetate => fructose-6P (M00003)
- Pentose phosphate pathway (Pentose phosphate cycle) (M00004)
- Pentose phosphate pathway, oxidative phase, glucose-6P => ribulose-5P (M00006)
- Pentose phosphate pathway, non-oxidative phase, fructose-6P => ribose-5P (M00007)
- Entner-Doudoroff pathway, glucose-6P => glyceraldehyde-3P + pyruvate (M00008)
- Proline biosynthesis, glutamate => proline (M00015)
- Lysine biosynthesis, succinyl-DAP pathway, aspartate => lysine (M00016)
- Coenzyme A biosynthesis, pantothenate => CoA (M00120)
- Ethylmalonyl pathway (M00373)
- C5 isoprenoid biosynthesis, non-mevalonate pathway (M00096)
- Cytochrome bc1 complex respiratory unit (M00151)
- Cytochrome c oxidase, prokaryotes (M00155)
- UDP-Glc biosynthesis, Glc => UDP-Glc (M00549)
- Betaine biosynthesis, choline => betaine (M00555)
- Sulfur oxidation, SOX system, thiosulfate => sulfate (M00595)
- Isoleucine biosynthesis, threonine => 2-oxobutanoate => isoleucine (M00570)
- F-type ATPase, prokaryotes and chloroplasts (M00157)
- Leucine biosynthesis, 2-oxoisovalerate => 2-oxoisocaproate (M00432)
- Fatty acid biosynthesis, elongation (M00083)
- CAM (Crassulacean acid metabolism), light (M00169)
- dTDP-L-Rha biosynthesis, Glc-1P => dTDP-L-Rha (M00793)
- Glycogen biosynthesis, glucose-1P => glycogen/starch (M00854)
- Lipoic acid biosynthesis, plants and bacteria, octanoyl-ACP => dihydrolipoyl-E2/H (M00881)
- Proline degradation, proline => glutamate (M00970)
- UDP-GlcNAc biosynthesis, prokaryotes, Fru-6P => UDP-GlcNAc (M00909)
- UDP-MurNAc biosynthesis, Fru-6P => UDP-MurNAc (M00995)
- Spirilloxanthin biosynthesis, bacteria, lycopene => spirilloxanthin (M01039)
